Pseudomonas_SEED_model (YongNie-PKU/GSMM-models): Biosynthesis of unsaturated fatty acids
Organism: an organism or community that the file does not name
13 reactions and 2 genes.
The model file names no subsystems; reactions are grouped by the subsystem or pathway that their identifiers have in BiGG, VMH, KEGG or MetaCyc, so a group may be only a fragment of its pathway.

- H2O + (7Z,10Z,13Z,16Z)-Docosatetraenoyl-CoA <=> CoA + 2 H+ + Adrenic acid in the cytosol_0. rxn11726 (EC 3.1.2.-), encoded by QKJ37510.1.
- (6Z,9Z,12Z,15Z,18Z)-3-Hydroxytetracosapenta-6,9,12,15,18-enoyl-CoA <=> H2O + (2E,6Z,9Z,12Z,15Z,18Z)-Tetracosahexa-2,6,9,12,15,18-enoyl-CoA in the cytosol_0. rxn07741 (EC 4.2.1.-), encoded by QKJ36155.1.
- H2O + Nervonoyl-CoA <=> CoA + 2 H+ + Nervonic acid in the cytosol_0. rxn11723 (EC 3.1.2.-), encoded by QKJ37510.1.
- 3-Hydroxystearoyl-CoA <=> H2O + (2E)-Octadecenoyl-CoA in the cytosol_0. enoyl-coa hydratase (c18:0) (EC 4.2.1.-), encoded by QKJ36155.1.
- H2O + (7Z,10Z,13Z,16Z,19Z)-Docosapentaenoyl-CoA <=> CoA + 2 H+ + Docosapentaenoic acid in the cytosol_0. rxn11724 (EC 3.1.2.-), encoded by QKJ37510.1.
- H2O + Icosenoyl-CoA <=> CoA + 2 H+ + Icosenoic acid in the cytosol_0. rxn11721 (EC 3.1.2.-), encoded by QKJ37510.1.
- H2O + Behenoyl-CoA <=> CoA + H+ + Docosanoate in the cytosol_0. rxn11719 (EC 3.1.2.-), encoded by QKJ37510.1.
- H2O + Docosenoyl-CoA <=> CoA + 2 H+ + Erucic acid in the cytosol_0. rxn11722 (EC 3.1.2.-), encoded by QKJ37510.1.
- H2O + (13Z,16Z)-Docosadi-13,16-enoyl-CoA <=> CoA + 2 H+ + 13,16-Docosadienoic acid in the cytosol_0. rxn11801 (EC 3.1.2.-), encoded by QKJ37510.1.
- H2O + (11Z,14Z,17Z)-Icosatrienoyl-CoA <=> CoA + 2 H+ + ETA in the cytosol_0. rxn11727 (EC 3.1.2.-), encoded by QKJ37510.1.
- H2O + Lignoceroyl-CoA <=> CoA + 2 H+ + tetracosanoate in the cytosol_0. rxn11720 (EC 3.1.2.-), encoded by QKJ37510.1.
- (6Z,9Z,12Z,15Z,18Z,21Z)-3-Hydroxytetracosahexa-6,9,12,15,18,21- enoyl-CoA <=> H2O + (2E,6Z,9Z,12Z,15Z,18Z,21Z)-Tetracosahepta-2,6,9,12,15,18,21-enoyl- CoA in the cytosol_0. rxn07725 (EC 4.2.1.-), encoded by QKJ36155.1.
- H2O + (11Z,14Z)-Icosadienoyl-CoA <=> CoA + 2 H+ + Icosadienoic acid in the cytosol_0. rxn11725 (EC 3.1.2.-), encoded by QKJ37510.1.